The Consensus Genome-Scale Metabolic Model of Yeast (hongzhonglu/digital_cell_course): Pyruvate metabolism
Organism: Saccharomyces cerevisiae S288C
8 reactions and 12 genes.

1. acetyl-CoA synthetase (r_0112), EC 6.2.1.1
   acetate + ATP + CoA => acetyl-CoA + AMP + diphosphate  (cytoplasm)
   Genes: ACS1 [YAL054C] or ACS2 [YLR153C]
   Evidence: PMID 8910545

2. acetyl-CoA synthetase nuclear (r_0114), EC 6.2.1.1
   acetate + ATP + CoA => acetyl-CoA + AMP + diphosphate  (nucleus)
   Genes: ACS2 [YLR153C]
   Evidence: PMID 16857587

3. L-lactaldehyde:NADP+ 1-oxidoreductase (r_0688), EC 1.1.1.-, 1.1.1.21, 1.1.1.265, 1.1.1.283
   H+ + methylglyoxal + NADPH => (S)-lactaldehyde + NADP(+)  (cytoplasm)
   Genes: GRE3 [YHR104W] or GRE2 [YOL151W]
   Evidence: PMID 12722185

4. malic enzyme (NADP) (r_0719), EC 1.1.1.38
   (S)-malate + NADP(+) => CO2 + NADPH + pyruvate  (mitochondrion)
   Genes: MAE1 [YKL029C]
   Evidence: PMID 9603875, 15491864, 22851014

5. (R)-2-hydroxyglutarate:pyruvate oxidoreductase (r_4755), EC 1.1.99.40
   pyruvate + 2-hydroxyglutarate => (R)-lactate + 2-oxoglutarate  (mitochondrion)
   Genes: DLD2 [YDL178W] or DLD3 [YEL071W]

6. homocitrate synthase (r_1838), EC 2.3.3.14
   2-oxoglutarate + acetyl-CoA + H2O => CoA + H+ + homocitrate  (mitochondrion)
   Genes: LYS21 [YDL131W] or LYS20 [YDL182W]
   Note: MetaNetX ID curated (PR #220)

7. pyruvate carboxylase (r_0958), EC 6.4.1.1
   ATP + bicarbonate + pyruvate => ADP + H+ + oxaloacetate + phosphate  (cytoplasm)
   Genes: PYC2 [YBR218C] or PYC1 [YGL062W]

8. succinyl-CoA:acetate CoA transferase (r_4039), EC 3.1.2.1
   acetate + succinyl-CoA <=> acetyl-CoA + succinate  (mitochondrion)
   Genes: ACH1 [YBL015W]
   Evidence: PMID 19298859